Path2Models BMID000000140586: Monoterpenoid biosynthesis
Organism: Haemophilus ducreyi (strain 35000HP / ATCC 700724)
2 reactions.
The model assigns no subsystems; reactions are grouped by the KEGG pathway of their KEGG reaction, so a group may be only a fragment of its pathway. Arrows are two-way because the pipeline did not curate directions.

- Geranyl diphosphate + H2O <=> diphosphate(3-) + (S)-linalool in the intracellular. geranyl-diphosphate diphosphate-lyase [(3S)-linalool-forming] (EC 4.2.3.-, 4.2.3.25), no gene assigned.
- Geranyl diphosphate + H2O <=> diphosphate(3-) + (R)-linalool in the intracellular. geranyl-diphosphate diphosphate-lyase [(3R)-linalool-forming] (EC 4.2.3.26), no gene assigned.